A KEGG organism pathway
Organism: Gallaecimonas kandeliae (Prokaryotes > Bacteria > Enterobacteria > Gallaecimonas) (part 1 of 3)
Derived from the reference map by orthology, which does not show that the pathway is active here.

## Reaction sequence 1
1. Pyruvate <=> (S)-2-Acetolactate. (S)-2-Acetolactate + CO2 <=> 2 Pyruvate (R00226, EC 2.2.1.6). Catalysed by acetolactate synthase I/II/III large subunit: ilvG (PVT67_08345); acetolactate synthase II small subunit: PVT67_08350.
2. (S)-2-Acetolactate <=> 3-Hydroxy-3-methyl-2-oxobutanoic acid (R05071, EC 1.1.1.86). Catalysed by ketol-acid reductoisomerase: ilvC (PVT67_08370).
3. 3-Hydroxy-3-methyl-2-oxobutanoic acid <=> (R)-2,3-Dihydroxy-3-methylbutanoate. (R)-2,3-Dihydroxy-3-methylbutanoate + NADP+ <=> 3-Hydroxy-3-methyl-2-oxobutanoic acid + NADPH + H+ (R04440, EC 1.1.1.86). Catalysed by ketol-acid reductoisomerase: ilvC.
Alternative to steps 2-3: (S)-2-Acetolactate => (R)-2,3-Dihydroxy-3-methylbutanoate. (R)-2,3-Dihydroxy-3-methylbutanoate + NADP+ <=> (S)-2-Acetolactate + NADPH + H+ (R04439, EC 1.1.1.86). Catalysed by ketol-acid reductoisomerase: ilvC.
4. (R)-2,3-Dihydroxy-3-methylbutanoate <=> 3-Methyl-2-oxobutanoic acid. (R)-2,3-Dihydroxy-3-methylbutanoate <=> 3-Methyl-2-oxobutanoic acid + H2O (R04441, EC 4.2.1.9). Catalysed by dihydroxy-acid dehydratase: ilvD (PVT67_08360).
5. 3-Methyl-2-oxobutanoic acid <=> L-Valine. L-Valine + 2-Oxoglutarate <=> 3-Methyl-2-oxobutanoic acid + L-Glutamate (R01214, EC 2.6.1.42). Catalysed by branched-chain amino acid aminotransferase: PVT67_04345, PVT67_08355.
6. New starting compound: 2-Oxobutanoate <=> (S)-2-Aceto-2-hydroxybutanoate. Pyruvate + 2-Oxobutanoate <=> (S)-2-Aceto-2-hydroxybutanoate + CO2 (R08648, EC 2.2.1.6). Catalysed by acetolactate synthase I/II/III large subunit: ilvG; acetolactate synthase II small subunit: PVT67_08350.
7. (S)-2-Aceto-2-hydroxybutanoate <=> (R)-3-Hydroxy-3-methyl-2-oxopentanoate (R05069, EC 1.1.1.86). Catalysed by ketol-acid reductoisomerase: ilvC.
8. (R)-3-Hydroxy-3-methyl-2-oxopentanoate <=> (R)-2,3-Dihydroxy-3-methylpentanoate. (R)-2,3-Dihydroxy-3-methylpentanoate + NADP+ <=> (R)-3-Hydroxy-3-methyl-2-oxopentanoate + NADPH + H+ (R05068, EC 1.1.1.86). Catalysed by ketol-acid reductoisomerase: ilvC.
9. (R)-2,3-Dihydroxy-3-methylpentanoate <=> (S)-3-Methyl-2-oxopentanoic acid. (R)-2,3-Dihydroxy-3-methylpentanoate <=> (S)-3-Methyl-2-oxopentanoic acid + H2O (R05070, EC 4.2.1.9). Catalysed by dihydroxy-acid dehydratase: ilvD.
10. (S)-3-Methyl-2-oxopentanoic acid <=> L-Isoleucine. L-Isoleucine + 2-Oxoglutarate <=> (S)-3-Methyl-2-oxopentanoic acid + L-Glutamate (R02199, EC 2.6.1.42). Catalysed by branched-chain amino acid aminotransferase: PVT67_04345, PVT67_08355.

## Reaction sequence 2
1. 5-Phospho-alpha-D-ribose 1-diphosphate <=> 1-(5-Phospho-D-ribosyl)-ATP. 1-(5-Phospho-D-ribosyl)-ATP + Diphosphate <=> ATP + 5-Phospho-alpha-D-ribose 1-diphosphate (R01071, EC 2.4.2.17). Catalysed by ATP phosphoribosyltransferase: hisG (PVT67_12095).
2. 1-(5-Phospho-D-ribosyl)-ATP <=> Phosphoribosyl-AMP. 1-(5-Phospho-D-ribosyl)-ATP + H2O <=> Phosphoribosyl-AMP + Diphosphate (R04035, EC 3.6.1.31). Catalysed by phosphoribosyl-AMP cyclohydrolase / phosphoribosyl-ATP pyrophosphohydrolase: hisIE (PVT67_12130).
3. Phosphoribosyl-AMP <=> 5-(5-Phospho-D-ribosylaminoformimino)-1-(5-phosphoribosyl)-imidazole-4-carboxamide. Phosphoribosyl-AMP + H2O <=> 5-(5-Phospho-D-ribosylaminoformimino)-1-(5-phosphoribosyl)-imidazole-4-carboxamide (R04037, EC 3.5.4.19). Catalysed by phosphoribosyl-AMP cyclohydrolase / phosphoribosyl-ATP pyrophosphohydrolase: hisIE.
4. 5-(5-Phospho-D-ribosylaminoformimino)-1-(5-phosphoribosyl)-imidazole-4-carboxamide <=> N-(5'-Phospho-D-1'-ribulosylformimino)-5-amino-1-(5''-phospho-D-ribosyl)-4-imidazolecarboxamide (R04640, EC 5.3.1.16). Catalysed by phosphoribosylformimino-5-aminoimidazole carboxamide ribotide isomerase: PVT67_12120.
5. N-(5'-Phospho-D-1'-ribulosylformimino)-5-amino-1-(5''-phospho-D-ribosyl)-4-imidazolecarboxamide <=> D-erythro-1-(Imidazol-4-yl)glycerol 3-phosphate. N-(5'-Phospho-D-1'-ribulosylformimino)-5-amino-1-(5''-phospho-D-ribosyl)-4-imidazolecarboxamide + L-Glutamine <=> D-erythro-1-(Imidazol-4-yl)glycerol 3-phosphate + 1-(5'-Phosphoribosyl)-5-amino-4-imidazolecarboxamide + L-Glutamate (R04558, EC 4.3.2.10). Catalysed by imidazole glycerol-phosphate synthase subunit HisF: hisF (PVT67_12125); imidazole glycerol-phosphate synthase subunit HisH: hisH (PVT67_12115).
6. D-erythro-1-(Imidazol-4-yl)glycerol 3-phosphate <=> 3-(Imidazol-4-yl)-2-oxopropyl phosphate. D-erythro-1-(Imidazol-4-yl)glycerol 3-phosphate <=> 3-(Imidazol-4-yl)-2-oxopropyl phosphate + H2O (R03457, EC 4.2.1.19). Catalysed by imidazoleglycerol-phosphate dehydratase / histidinol-phosphatase: hisB (PVT67_12110).
7. 3-(Imidazol-4-yl)-2-oxopropyl phosphate <=> L-Histidinol phosphate. L-Histidinol phosphate + 2-Oxoglutarate <=> 3-(Imidazol-4-yl)-2-oxopropyl phosphate + L-Glutamate (R03243, EC 2.6.1.9). Catalysed by histidinol-phosphate aminotransferase: hisC (PVT67_12105).
8. L-Histidinol phosphate <=> L-Histidinol. L-Histidinol phosphate + H2O <=> L-Histidinol + Orthophosphate (R03013, EC 3.1.3.15). Catalysed by imidazoleglycerol-phosphate dehydratase / histidinol-phosphatase: hisB.
9. L-Histidinol <=> L-Histidinal. L-Histidinol + NAD+ <=> L-Histidinal + NADH + H+ (R03012, EC 1.1.1.23). Catalysed by histidinol dehydrogenase: hisD (PVT67_12100).
10. L-Histidinal <=> L-Histidine. L-Histidinal + H2O + NAD+ <=> L-Histidine + NADH + H+ (R01163, EC 1.1.1.23). Catalysed by histidinol dehydrogenase: hisD.

## Reaction sequence 3
1. GTP <=> 2,5-Diamino-6-(5-phospho-D-ribosylamino)pyrimidin-4(3H)-one. GTP + 4 H2O <=> Formate + 2,5-Diamino-6-(5-phospho-D-ribosylamino)pyrimidin-4(3H)-one + 2 Orthophosphate (R00425, EC 3.5.4.25). Catalysed by GTP cyclohydrolase II: ribA (PVT67_06195); 3,4-dihydroxy 2-butanone 4-phosphate synthase / GTP cyclohydrolase II: ribBA (PVT67_14770).
2. 2,5-Diamino-6-(5-phospho-D-ribosylamino)pyrimidin-4(3H)-one <=> 5-Amino-6-(5'-phosphoribosylamino)uracil. 2,5-Diamino-6-(5-phospho-D-ribosylamino)pyrimidin-4(3H)-one + H2O <=> 5-Amino-6-(5'-phosphoribosylamino)uracil + Ammonia (R03459, EC 3.5.4.26). Catalysed by diaminohydroxyphosphoribosylaminopyrimidine deaminase / 5-amino-6-(5-phosphoribosylamino)uracil reductase: ribD (PVT67_14780).
3. 5-Amino-6-(5'-phosphoribosylamino)uracil <=> 5-Amino-6-(5'-phospho-D-ribitylamino)uracil. 5-Amino-6-(5'-phospho-D-ribitylamino)uracil + NADP+ <=> 5-Amino-6-(5'-phosphoribosylamino)uracil + NADPH + H+ (R03458, EC 1.1.1.193). Catalysed by diaminohydroxyphosphoribosylaminopyrimidine deaminase / 5-amino-6-(5-phosphoribosylamino)uracil reductase: ribD.
4. 5-Amino-6-(5'-phospho-D-ribitylamino)uracil <=> 5-Amino-6-(1-D-ribitylamino)uracil. 5-Amino-6-(5'-phospho-D-ribitylamino)uracil + H2O <=> 5-Amino-6-(1-D-ribitylamino)uracil + Orthophosphate (R07280, EC 3.1.3.104). Catalysed by FMN hydrolase / 5-amino-6-(5-phospho-D-ribitylamino)uracil phosphatase: PVT67_18230.
5. New starting compound: D-Ribulose 5-phosphate <=> L-3,4-Dihydroxybutan-2-one 4-phosphate. D-Ribulose 5-phosphate <=> L-3,4-Dihydroxybutan-2-one 4-phosphate + Formate (R07281, EC 4.1.99.12). Catalysed by 3,4-dihydroxy 2-butanone 4-phosphate synthase: ribB (PVT67_14115); 3,4-dihydroxy 2-butanone 4-phosphate synthase / GTP cyclohydrolase II: ribBA.
6. 5-Amino-6-(1-D-ribitylamino)uracil + L-3,4-Dihydroxybutan-2-one 4-phosphate <=> 6,7-Dimethyl-8-(D-ribityl)lumazine. 5-Amino-6-(1-D-ribitylamino)uracil + L-3,4-Dihydroxybutan-2-one 4-phosphate <=> 6,7-Dimethyl-8-(D-ribityl)lumazine + 2 H2O + Orthophosphate (R04457, EC 2.5.1.78). Catalysed by 6,7-dimethyl-8-ribityllumazine synthase: ribE (PVT67_14765).
7. 6,7-Dimethyl-8-(D-ribityl)lumazine <=> Riboflavin. 2 6,7-Dimethyl-8-(D-ribityl)lumazine <=> Riboflavin + 5-Amino-6-(1-D-ribitylamino)uracil (R00066, EC 2.5.1.9). Catalysed by riboflavin synthase: PVT67_10135, PVT67_14775.
8. Riboflavin <=> FMN. ATP + Riboflavin <=> ADP + FMN (R00549, EC 2.7.1.26). Catalysed by riboflavin kinase / FMN adenylyltransferase: ribF (PVT67_15050).
9. FMN <=> FAD. ATP + FMN <=> Diphosphate + FAD (R00161, EC 2.7.7.2). Catalysed by riboflavin kinase / FMN adenylyltransferase: ribF.

## Reaction sequence 4
1. Chorismate <=> 4-Hydroxybenzoate. 4-Hydroxybenzoate + Pyruvate <=> Chorismate (R01302, EC 4.1.3.40). Catalysed by chorismate lyase: PVT67_00800.
2. 4-Hydroxybenzoate + all-trans-Polyprenyl diphosphate <=> 4-Hydroxy-3-polyprenylbenzoate. all-trans-Polyprenyl diphosphate + 4-Hydroxybenzoate <=> 4-Hydroxy-3-polyprenylbenzoate + Diphosphate (R05000, EC 2.5.1.39). Catalysed by 4-hydroxybenzoate polyprenyltransferase: ubiA (PVT67_00805).
3. 4-Hydroxy-3-polyprenylbenzoate <=> 2-Polyprenylphenol. 2-Polyprenylphenol + CO2 <=> 4-Hydroxy-3-polyprenylbenzoate (R04985, EC 4.1.1.98). Catalysed by 4-hydroxy-3-polyprenylbenzoate decarboxylase: ubiD (PVT67_18135); flavin prenyltransferase: PVT67_03330.
4. 2-Polyprenylphenol <=> 2-Polyprenyl-6-hydroxyphenol. 2-Polyprenylphenol + NADPH + H+ + Oxygen <=> 2-Polyprenyl-6-hydroxyphenol + NADP+ + H2O (R08768, EC 1.14.13.240). Catalysed by 2-polyprenylphenol 6-hydroxylase: PVT67_15840.
5. 2-Polyprenyl-6-hydroxyphenol <=> 2-Polyprenyl-6-methoxyphenol. 2-Polyprenyl-6-hydroxyphenol + S-Adenosyl-L-methionine <=> 2-Polyprenyl-6-methoxyphenol + S-Adenosyl-L-homocysteine (R08769, EC 2.1.1.222). Catalysed by 2-polyprenyl-6-hydroxyphenyl methylase / 3-demethylubiquinone-9 3-methyltransferase: ubiG (PVT67_09730).
6. 2-Polyprenyl-6-methoxyphenol <=> 2-Methoxy-6-all-trans-polyprenyl-1,4-benzoquinol. 2-Polyprenyl-6-methoxyphenol + Oxygen <=> 2-Methoxy-6-all-trans-polyprenyl-1,4-benzoquinol + H2O (R12658, EC 1.14.13.-). Catalysed by 2-octaprenyl-6-methoxyphenol hydroxylase: ubiH (PVT67_15845).
7. 2-Methoxy-6-all-trans-polyprenyl-1,4-benzoquinol <=> 5-Methoxy-2-methyl-3-(all-trans-polyprenyl)benzene-1,4-diol. S-Adenosyl-L-methionine + 2-Methoxy-6-all-trans-polyprenyl-1,4-benzoquinol <=> S-Adenosyl-L-homocysteine + 5-Methoxy-2-methyl-3-(all-trans-polyprenyl)benzene-1,4-diol (R09737, EC 2.1.1.201). Catalysed by demethylmenaquinone methyltransferase / 2-methoxy-6-polyprenyl-1,4-benzoquinol methylase: PVT67_06995, ubiE (PVT67_18020).
8. 5-Methoxy-2-methyl-3-(all-trans-polyprenyl)benzene-1,4-diol <=> 3-Demethylubiquinol. 5-Methoxy-2-methyl-3-(all-trans-polyprenyl)benzene-1,4-diol + Reduced acceptor + Oxygen <=> 3-Demethylubiquinol + Acceptor + H2O (R12067, EC 1.14.99.60). Catalysed by 3-demethoxyubiquinol 3-hydroxylase: PVT67_05160.
9. 3-Demethylubiquinol <=> Ubiquinol. S-Adenosyl-L-methionine + 3-Demethylubiquinol <=> S-Adenosyl-L-homocysteine + Ubiquinol (R12657, EC 2.1.1.64). Catalysed by 2-polyprenyl-6-hydroxyphenyl methylase / 3-demethylubiquinone-9 3-methyltransferase: ubiG.

## Reaction sequence 5
1. Phosphoenolpyruvate + D-Erythrose 4-phosphate <=> 2-Dehydro-3-deoxy-D-arabino-heptonate 7-phosphate. Phosphoenolpyruvate + D-Erythrose 4-phosphate + H2O <=> 2-Dehydro-3-deoxy-D-arabino-heptonate 7-phosphate + Orthophosphate (R01826, EC 2.5.1.54). Catalysed by 3-deoxy-7-phosphoheptulonate synthase: PVT67_08230, PVT67_09440, aroG (PVT67_16050); 3-deoxy-7-phosphoheptulonate synthase: aroF (PVT67_06775).
2. 2-Dehydro-3-deoxy-D-arabino-heptonate 7-phosphate <=> 3-Dehydroquinate. 2-Dehydro-3-deoxy-D-arabino-heptonate 7-phosphate <=> 3-Dehydroquinate + Orthophosphate (R03083, EC 4.2.3.4). Catalysed by 3-dehydroquinate synthase: aroB (PVT67_16690).
3. 3-Dehydroquinate <=> 3-Dehydroshikimate. 3-Dehydroquinate <=> 3-Dehydroshikimate + H2O (R03084, EC 4.2.1.10). Catalysed by 3-dehydroquinate dehydratase II: aroQ (PVT67_17095).
4. 3-Dehydroshikimate <=> Shikimate. Shikimate + NADP+ <=> 3-Dehydroshikimate + NADPH + H+ (R02413, EC 1.1.1.25). Catalysed by shikimate dehydrogenase: aroE (PVT67_00135).
5. Shikimate <=> Shikimate 3-phosphate. ATP + Shikimate <=> ADP + Shikimate 3-phosphate (R02412, EC 2.7.1.71). Catalysed by shikimate kinase: aroK (PVT67_16695).
6. Shikimate 3-phosphate <=> 5-O-(1-Carboxyvinyl)-3-phosphoshikimate. Phosphoenolpyruvate + Shikimate 3-phosphate <=> Orthophosphate + 5-O-(1-Carboxyvinyl)-3-phosphoshikimate (R03460, EC 2.5.1.19). Catalysed by 3-phosphoshikimate 1-carboxyvinyltransferase: aroA (PVT67_09710).
7. 5-O-(1-Carboxyvinyl)-3-phosphoshikimate <=> Chorismate. 5-O-(1-Carboxyvinyl)-3-phosphoshikimate <=> Chorismate + Orthophosphate (R01714, EC 4.2.3.5). Catalysed by chorismate synthase: aroC (PVT67_10735).

## Reaction sequence 6
1. Chorismate <=> Anthranilate. Chorismate + Ammonia <=> Anthranilate + Pyruvate + H2O (R00985, EC 4.1.3.27). Catalysed by anthranilate synthase component I: PVT67_06770; anthranilate synthase component II: PVT67_06765. Alternatively: Chorismate + L-Glutamine <=> Anthranilate + Pyruvate + L-Glutamate (R00986, EC 4.1.3.27). Catalysed by anthranilate synthase component I: PVT67_06770; anthranilate synthase component II: PVT67_06765.
2. Anthranilate <=> N-(5-Phospho-D-ribosyl)anthranilate. N-(5-Phospho-D-ribosyl)anthranilate + Diphosphate <=> Anthranilate + 5-Phospho-alpha-D-ribose 1-diphosphate (R01073, EC 2.4.2.18). Catalysed by anthranilate phosphoribosyltransferase: trpD (PVT67_06760).
3. N-(5-Phospho-D-ribosyl)anthranilate <=> 1-(2-Carboxyphenylamino)-1-deoxy-D-ribulose 5-phosphate (R03509, EC 5.3.1.24). Catalysed by indole-3-glycerol phosphate synthase / phosphoribosylanthranilate isomerase: trpCF (PVT67_06755).
4. 1-(2-Carboxyphenylamino)-1-deoxy-D-ribulose 5-phosphate <=> Indoleglycerol phosphate. 1-(2-Carboxyphenylamino)-1-deoxy-D-ribulose 5-phosphate <=> Indoleglycerol phosphate + CO2 + H2O (R03508, EC 4.1.1.48). Catalysed by indole-3-glycerol phosphate synthase / phosphoribosylanthranilate isomerase: trpCF.
5. Indoleglycerol phosphate <=> L-Tryptophan. L-Serine + Indoleglycerol phosphate <=> L-Tryptophan + D-Glyceraldehyde 3-phosphate + H2O (R02722, EC 4.2.1.20). Catalysed by tryptophan synthase alpha chain: trpA (PVT67_06745); tryptophan synthase beta chain: trpB (PVT67_06750).

## Reaction sequence 7
1. Acetyl-CoA + Oxaloacetate <=> Citrate. Citrate + CoA <=> Acetyl-CoA + H2O + Oxaloacetate (R00351, EC 2.3.3.1, 2.3.3.5). Catalysed by citrate synthase: PVT67_07460, PVT67_13020; 2-methylcitrate synthase: prpC (PVT67_09160).
2. Citrate <=> cis-Aconitate. Citrate <=> cis-Aconitate + H2O (R01325, EC 4.2.1.3). Catalysed by aconitate hydratase: acnA (PVT67_16395); aconitate hydratase 2 / 2-methylisocitrate dehydratase: acnB (PVT67_02390).
3. cis-Aconitate <=> Isocitrate. Isocitrate <=> cis-Aconitate + H2O (R01900, EC 4.2.1.3). Catalysed by aconitate hydratase: acnA; aconitate hydratase 2 / 2-methylisocitrate dehydratase: acnB.
4. Isocitrate <=> Glyoxylate. Isocitrate <=> Succinate + Glyoxylate (R00479, EC 4.1.3.1). Catalysed by isocitrate/methylisocitrate lyase: aceA (PVT67_13585).
5. Acetyl-CoA + Glyoxylate <=> (S)-Malate. (S)-Malate + CoA <=> Acetyl-CoA + H2O + Glyoxylate (R00472, EC 2.3.3.9). Catalysed by malate synthase: aceB (PVT67_13590).
6. (S)-Malate <=> Oxaloacetate. (S)-Malate + NAD+ <=> Oxaloacetate + NADH + H+ (R00342, EC 1.1.1.37). Catalysed by malate dehydrogenase: mdh (PVT67_02420).

## Reaction sequence 8
1. L-Aspartate <=> 4-Phospho-L-aspartate. ATP + L-Aspartate <=> ADP + 4-Phospho-L-aspartate (R00480, EC 2.7.2.4). Catalysed by aspartate kinase: PVT67_04195, lysC (PVT67_11910); bifunctional aspartokinase / homoserine dehydrogenase 1: thrA (PVT67_08755); bifunctional aspartokinase / homoserine dehydrogenase 2: PVT67_16925.
2. 4-Phospho-L-aspartate <=> L-Aspartate 4-semialdehyde. L-Aspartate 4-semialdehyde + Orthophosphate + NADP+ <=> 4-Phospho-L-aspartate + NADPH + H+ (R02291, EC 1.2.1.11). Catalysed by aspartate-semialdehyde dehydrogenase: PVT67_10700.
3. L-Aspartate 4-semialdehyde <=> L-Homoserine. L-Homoserine + NAD+ <=> L-Aspartate 4-semialdehyde + NADH + H+ (R01773, EC 1.1.1.3). Catalysed by bifunctional aspartokinase / homoserine dehydrogenase 1: thrA; bifunctional aspartokinase / homoserine dehydrogenase 2: PVT67_16925. Alternatively: L-Homoserine + NADP+ <=> L-Aspartate 4-semialdehyde + NADPH + H+ (R01775, EC 1.1.1.3). Catalysed by bifunctional aspartokinase / homoserine dehydrogenase 1: thrA; bifunctional aspartokinase / homoserine dehydrogenase 2: PVT67_16925.
4. L-Homoserine <=> O-Phospho-L-homoserine. ATP + L-Homoserine <=> ADP + O-Phospho-L-homoserine (R01771, EC 2.7.1.39). Catalysed by homoserine kinase: thrB (PVT67_08750).
5. O-Phospho-L-homoserine <=> L-Threonine. O-Phospho-L-homoserine + H2O <=> L-Threonine + Orthophosphate (R01466, EC 4.2.3.1). Catalysed by threonine synthase: thrC (PVT67_08745).

## Reaction sequence 9
1. L-Valine <=> 3-Methyl-2-oxobutanoic acid. Reaction R01214 (PVT67_04345, PVT67_08355), as in step 5 of reaction sequence 1.
2. 3-Methyl-2-oxobutanoic acid <=> 2-Dehydropantoate. 5,10-Methylenetetrahydrofolate + 3-Methyl-2-oxobutanoic acid + H2O <=> Tetrahydrofolate + 2-Dehydropantoate (R01226, EC 2.1.2.11). Catalysed by 3-methyl-2-oxobutanoate hydroxymethyltransferase: panB (PVT67_03380).
3. 2-Dehydropantoate <=> (R)-Pantoate. (R)-Pantoate + NADP+ <=> 2-Dehydropantoate + NADPH + H+ (R02472, EC 1.1.1.169). Catalysed by 2-dehydropantoate 2-reductase: PVT67_08235, PVT67_14690.
4. New starting compound: L-Aspartate <=> beta-Alanine. L-Aspartate <=> beta-Alanine + CO2 (R00489, EC 4.1.1.11). Catalysed by aspartate 1-decarboxylase: panD (PVT67_03370).
5. (R)-Pantoate + beta-Alanine <=> Pantothenate. ATP + (R)-Pantoate + beta-Alanine <=> AMP + Diphosphate + Pantothenate (R02473, EC 6.3.2.1). Catalysed by pantoate--beta-alanine ligase: panC (PVT67_03375).

## Reaction sequence 10
1. 3-Methyl-2-oxobutanoic acid + Acetyl-CoA <=> alpha-Isopropylmalate. alpha-Isopropylmalate + CoA <=> Acetyl-CoA + 3-Methyl-2-oxobutanoic acid + H2O (R01213, EC 2.3.3.13). Catalysed by 2-isopropylmalate synthase: PVT67_05365.
2. alpha-Isopropylmalate <=> (2R,3S)-3-Isopropylmalate. alpha-Isopropylmalate <=> 2-Isopropylmaleate + H2O (R03968, EC 4.2.1.33). Catalysed by 3-isopropylmalate/(R)-2-methylmalate dehydratase large subunit: leuC (PVT67_05360); 3-isopropylmalate/(R)-2-methylmalate dehydratase small subunit: leuD (PVT67_05355). Then: (2R,3S)-3-Isopropylmalate <=> 2-Isopropylmaleate + H2O (R04001, EC 4.2.1.33). Catalysed by 3-isopropylmalate/(R)-2-methylmalate dehydratase large subunit: leuC; 3-isopropylmalate/(R)-2-methylmalate dehydratase small subunit: leuD.
3. (2R,3S)-3-Isopropylmalate => 4-Methyl-2-oxopentanoate. (2R,3S)-3-Isopropylmalate + NAD+ <=> (2S)-2-Isopropyl-3-oxosuccinate + NADH + H+ (R04426, EC 1.1.1.85). Catalysed by 3-isopropylmalate dehydrogenase: leuB (PVT67_05350). Then: 4-Methyl-2-oxopentanoate + CO2 <=> (2S)-2-Isopropyl-3-oxosuccinate (R01652). Non-enzymatic.

## Reaction sequence 11
1. L-Serine <=> O-Acetyl-L-serine. L-Serine + Acetyl-CoA <=> O-Acetyl-L-serine + CoA (R00586, EC 2.3.1.30). Catalysed by serine O-acetyltransferase: cysE (PVT67_13485).
2. O-Acetyl-L-serine + Hydrogen sulfide <=> L-Cysteine. O-Acetyl-L-serine + Hydrogen sulfide <=> L-Cysteine + Acetate (R00897, EC 2.5.1.47). Catalysed by cysteine synthase: cysK (PVT67_11485).

## Reaction sequence 12 (genes listed for only part of it)
1. L-Glutamate <=> L-Glutamyl-tRNA(Glu). tRNA(Glu) + L-Glutamate + ATP <=> L-Glutamyl-tRNA(Glu) + Diphosphate + AMP (R05578, EC 6.1.1.17). Catalysed by glutamyl-tRNA synthetase: gltX (PVT67_11345).
2. L-Glutamyl-tRNA(Glu) <=> (S)-4-Amino-5-oxopentanoate. L-Glutamyl-tRNA(Glu) + NADPH + H+ <=> (S)-4-Amino-5-oxopentanoate + tRNA(Glu) + NADP+ (R04109, EC 1.2.1.70). Catalysed by glutamyl-tRNA reductase: hemA (PVT67_13110).
3. (S)-4-Amino-5-oxopentanoate <=> 5-Aminolevulinate. 5-Aminolevulinate <=> (S)-4-Amino-5-oxopentanoate (R02272, EC 5.4.3.8). Catalysed by glutamate-1-semialdehyde 2,1-aminomutase: hemL (PVT67_03445), PVT67_05675.
4. 5-Aminolevulinate <=> Porphobilinogen. 2 5-Aminolevulinate <=> Porphobilinogen + 2 H2O (R00036, EC 4.2.1.24). Catalysed by porphobilinogen synthase: hemB (PVT67_18060).
5. Porphobilinogen <=> Hydroxymethylbilane. 4 Porphobilinogen + H2O <=> Hydroxymethylbilane + 4 Ammonia (R00084, EC 2.5.1.61). Catalysed by hydroxymethylbilane synthase: hemC (PVT67_18170).
6. Hydroxymethylbilane <=> Uroporphyrinogen III. Reaction R03165. No gene is listed for this step.
7. Uroporphyrinogen III <=> Coproporphyrinogen III. Uroporphyrinogen III <=> Coproporphyrinogen III + 4 CO2 (R03197, EC 4.1.1.37). Catalysed by uroporphyrinogen decarboxylase: hemE (PVT67_16110).
8. Coproporphyrinogen III <=> Protoporphyrinogen IX. Coproporphyrinogen III + Oxygen <=> Protoporphyrinogen IX + 2 CO2 + 2 H2O (R03220, EC 1.3.3.3). Catalysed by coproporphyrinogen III oxidase: hemF (PVT67_00125). Alternatively: Coproporphyrinogen III + 2 S-Adenosyl-L-methionine <=> Protoporphyrinogen IX + 2 CO2 + 2 L-Methionine + 2 5'-Deoxyadenosine (R06895, EC 1.3.98.3). Catalysed by oxygen-independent coproporphyrinogen III oxidase: hemN (PVT67_17575).
9. Protoporphyrinogen IX <=> Protoporphyrin. Protoporphyrinogen IX + 3 Quinone <=> Protoporphyrin + 3 Hydroquinone (R09489, EC 1.3.5.3). Catalysed by menaquinone-dependent protoporphyrinogen oxidase: hemG (PVT67_00065).
10. Protoporphyrin <=> Heme. Protoporphyrin + Fe2+ <=> Heme + 2 H+ (R00310, EC 4.98.1.1). Catalysed by protoporphyrin/coproporphyrin ferrochelatase: hemH (PVT67_12180).

## Reaction sequence 13 (genes listed for only part of it)
1. D-Ribulose 1,5-bisphosphate <=> 2-Phosphoglycolate + 3-Phospho-D-glycerate. Reaction R03140. No gene is listed for this step.
2. 2-Phosphoglycolate <=> Glycolate. 2-Phosphoglycolate + H2O <=> Glycolate + Orthophosphate (R01334, EC 3.1.3.18). Catalysed by phosphoglycolate phosphatase: PVT67_09255, PVT67_16650.
3. Glycolate + Oxygen <=> Glyoxylate + Hydrogen peroxide. Reaction R00475. No gene is listed for this step.
4. Hydrogen peroxide <=> Oxygen. 2 Hydrogen peroxide <=> Oxygen + 2 H2O (R00009, EC 1.11.1.6). Catalysed by catalase: PVT67_04455.
5. From the product of step 3: Glyoxylate + L-Glutamate <=> 2-Oxoglutarate + Glycine. Glycine + 2-Oxoglutarate <=> Glyoxylate + L-Glutamate (R00372, EC 2.6.1.44). Catalysed by alanine-glyoxylate transaminase / serine-glyoxylate transaminase / serine-pyruvate transaminase: PVT67_12345.
Alternative to step 5: Glyoxylate => Glycine. L-Alanine + Glyoxylate <=> Pyruvate + Glycine (R00369, EC 2.6.1.44). Catalysed by alanine-glyoxylate transaminase / serine-glyoxylate transaminase / serine-pyruvate transaminase: PVT67_12345.
6. Glycine <=> L-Serine. 5,10-Methylenetetrahydrofolate + Glycine + H2O <=> Tetrahydrofolate + L-Serine (R00945, EC 2.1.2.1). Catalysed by glycine hydroxymethyltransferase: PVT67_14790.
7. L-Serine + Glyoxylate <=> Hydroxypyruvate + Glycine (R00588, EC 2.6.1.45). Catalysed by alanine-glyoxylate transaminase / serine-glyoxylate transaminase / serine-pyruvate transaminase: PVT67_12345.
8. Hydroxypyruvate <=> D-Glycerate. D-Glycerate + NAD+ <=> Hydroxypyruvate + NADH + H+ (R01388, EC 1.1.1.29, 1.1.1.81). Catalysed by glycerate dehydrogenase: PVT67_07880; glyoxylate/hydroxypyruvate reductase: PVT67_16795. Alternatively: D-Glycerate + NADP+ <=> Hydroxypyruvate + NADPH + H+ (R01392, EC 1.1.1.79, 1.1.1.81). Catalysed by glyoxylate/hydroxypyruvate reductase: PVT67_16795.
9. D-Glycerate <=> 3-Phospho-D-glycerate. ATP + D-Glycerate <=> ADP + 3-Phospho-D-glycerate (R01514, EC 2.7.1.31). Catalysed by D-glycerate 3-kinase: PVT67_14350.
10. From the product of step 7: Glycine <=> Ammonia. Glycine + Tetrahydrofolate + NAD+ <=> 5,10-Methylenetetrahydrofolate + Ammonia + CO2 + NADH + H+ (R01221, EC 1.4.1.27). Catalysed by glycine cleavage system P protein (glycine dehydrogenase): gcvP (PVT67_15825); dihydrolipoyl dehydrogenase: lpdA (PVT67_02350); glycine cleavage system T protein (aminomethyltransferase): gcvT (PVT67_15835); glycine cleavage system H protein: gcvH (PVT67_15830).

## Reaction sequence 14
1. D-Glyceraldehyde 3-phosphate + Pyruvate <=> 1-Deoxy-D-xylulose 5-phosphate. Pyruvate + D-Glyceraldehyde 3-phosphate <=> 1-Deoxy-D-xylulose 5-phosphate + CO2 (R05636, EC 2.2.1.7). Catalysed by 1-deoxy-D-xylulose-5-phosphate synthase: dxs (PVT67_14725).

This pathway is Biosynthesis of secondary metabolites - Gallaecimonas kandeliae.
KEGG pathway gkn01110
Class: Pathway map
